Ascorbate and aldarate metabolism in Metallosphaera sedula (strain ATCC 51363 / DSM 5348)
Subsystem of Path2Models BMID000000141490, a genome-scale metabolic model of Metallosphaera sedula (strain ATCC 51363 / DSM 5348). It holds 3 reactions and 4 genes.
The model assigns no subsystems; reactions are grouped by the KEGG pathway of their KEGG reaction, so a group may be only a fragment of its pathway. Arrows are two-way because the pipeline did not curate directions.

1. UDP-glucose:NAD+ 6-oxidoreductase (MNXR24865_i), EC 1.1.1.22
   H2O + UDP-D-glucose(2-) + 2 NAD(+) ⇌ 3 H(+) + 2 NADH(2-) + UDP-alpha-D-glucuronate(3-)  (intracellular)
   Genes: MSED_RS09250 [Msed_1810] or MetaCyc_GH1O_1839_MONOMER

2. galactarate hydro-lyase (5-dehydro-4-deoxy-D-glucarate-forming) (MNXR2498_i), EC 4.2.1.42
   H2O + 5-dehydro-4-deoxy-D-glucarate(2-) ⇌ D-galactarate  (intracellular)
   Genes: MetaCyc_GH1O_1139_MONOMER

3. L-ribulose-5-phosphate 3-epimerase (MNXR5347_i), EC 5.-.-.-, 5.1.3.1, 5.1.3.22
   L-xylulose 5-phosphate(2-) ⇌ L-ribulose 5-phosphate(2-)  (intracellular)
   Genes: MetaCyc_GH1O_250_MONOMER

Genes: MSED_RS09250, MetaCyc_GH1O_1839_MONOMER, MetaCyc_GH1O_1139_MONOMER, MetaCyc_GH1O_250_MONOMER